AGORA2 Enterococcus faecium UAA715: Galactose metabolism
Organism: Enterococcus faecium UAA715
10 reactions and 14 genes.

1. 6-phospho-beta-galactosidase (6PGALSZ), EC 3.2.1.85
   Water + Lactose 6-phosphate <-> 6-Phospho-D-galactose + D-glucose  (cytosol)

2. 6-phospho-beta-galactosidase (6PGALSZ2i), EC 3.2.1.85
   Water + Lactose 6-phosphate <-> 6-Phospho-D-galactose + beta D-glucose  (cytosol)
   Genes: SIY_RS08880

3. galactose-6-phosphate isomerase (GAL6PI), EC 5.3.1.26
   6-Phospho-D-galactose <-> D-Tagatose 6-phosphate  (cytosol)
   Genes: SIY_RS08850 or SIY_RS08855

4. b-galactosidase (LACZ), EC 3.2.1.23
   Water + Lactose -> D-Galactose + D-glucose  (cytosol)
   Genes: SIY_RS10035 or SIY_RS10030

5. Galactokinase (GALK), EC 2.7.1.6
   ATP + D-Galactose -> ADP + D-galactopyranose 1-phosphate + proton  (cytosol)
   Genes: SIY_RS13305

6. Galactose-1-Phosphate Uridylyltransferase (GALT), EC 2.7.7.10, 2.7.7.64
   D-galactopyranose 1-phosphate + proton + UTP <-> Diphosphate + UDP-D-galactose(2-)  (cytosol)
   Genes: SIY_RS10500

7. UDPglucose 4-Epimerase (UDPG4E), EC 5.1.3.2
   UDPglucose <-> UDP-D-galactose(2-)  (cytosol)
   Genes: SIY_RS15000 or SIY_RS12250 or SIY_RS10505

8. UDPglucose-Hexose-1-Phosphate Uridylyltransferase (UGLT), EC 2.7.7.12
   D-galactopyranose 1-phosphate + UDPglucose <-> D-Glucose 1-phosphate + UDP-D-galactose(2-)  (cytosol)

9. UTP-Glucose-1-Phosphate Uridylyltransferase (GALU), EC 2.7.7.9
   D-Glucose 1-phosphate + proton + UTP <-> Diphosphate + UDPglucose  (cytosol)
   Genes: SIY_RS06500 or SIY_RS14800

10. Tagatose-bisphosphate aldolase (TGBPA), EC 4.1.2.40
   D-Tagatose 1,6-biphosphate <-> Dihydroxyacetone phosphate + Glyceraldehyde 3-phosphate  (cytosol)
   Genes: SIY_RS15075 or SIY_RS08865